iNF517_standlized (Lactobacillus_reuteri_MM41A_GEM): Central Metabolism
Organism: Lactococcus cremoris subsp. cremoris MG1363
3 reactions and 2 genes.
The model file names no subsystems; reactions are grouped by the subsystem or pathway that their identifiers have in BiGG, VMH, KEGG or MetaCyc, so a group may be only a fragment of its pathway.

1. Oxidative decarboxylation of acetolacate chemical
   (S)-2-Acetolactate + H+ + 0.5 O2 => CO2 + Diacetyl + H2O  (cytosol)

2. Glycerol-3-phosphate dehydrogenase (FAD), EC 1.1.5.3, 1.1.99.5
   Flavin adenine dinucleotide oxidized + Glycerol 3-phosphate <=> Dihydroxyacetone phosphate + Flavin adenine dinucleotide reduced  (cytosol)
   Genes: LLMG_RS05575
   Rhea 31283, 31284; KEGG R00848; MetaNetX MNXR99875

3. Pyruvate synthase
   Coenzyme A + Ferredoxin (oxidized form 4:2) + Pyruvate <=> Acetyl-CoA + CO2 + Ferredoxin (reduced form 4:2) + H+  (cytosol)
   Genes: LLMG_RS02275
   MetaNetX MNXR103060